Nicotinate and nicotinamide metabolism in an organism or community that the file does not name
Subsystem of M_xanthus_V4_efflux_P_Caulobacter (BondonMickael/M_xanthus-E_coli-Predation), a genome-scale metabolic model of an organism or community that the file does not name. It holds 18 reactions and 28 genes.
The model file names no subsystems; reactions are grouped by the subsystem or pathway that their identifiers have in BiGG, VMH, KEGG or MetaCyc, so a group may be only a fragment of its pathway.

reaction | equation | compartment | EC | gene rule | PMID
NAD+ phosphohydrolase | H2O + NAD -> AMP + 2 H+ + Nicotinamide ribonucleotide | cytosol | 3.6.1.22, 3.6.1.9 | MXAN_0479 | -
Nicotinamide ribonucleotide phosphohydrolase | H2O + Nicotinamide ribonucleotide -> Phosphate + N-Ribosylnicotinamide | cytosol | 3.1.3.5 | (MXAN_4313 and MXAN_5140 and MXAN_2236 and MXAN_6266 and MXAN_5361 and MXAN_4364 and MXAN_5325 and MXAN_2470 and MXAN_2661) or MXAN_4450 | -
N-Ribosylnicotinamide:orthophosphate ribosyltransferase | Phosphate + N-Ribosylnicotinamide <-> H+ + Nicotinamide + Ribose 1-phosphate | cytosol | 2.4.2.1 | MXAN_2306 | -
Nicotinamide amidohydrolase | H2O + Nicotinamide -> Niacin + NH3 | cytosol | 3.5.1.4, 3.5.1.19 | MXAN_7189 and MXAN_5574 | -
nicotinic acid mononucleotide pyrophosphorylase | ATP + H2O + Niacin + PRPP -> ADP + H+ + Nicotinate ribonucleotide + Phosphate + PPi | cytosol | 6.3.4.21, 2.4.2.11 | MXAN_7166 and MXAN_5575 | -
Nicotinate D-ribonucleotide phosphohydrolase | H2O + Nicotinate ribonucleotide -> Nicotinate D-ribonucleoside + Phosphate | cytosol | 3.1.3.5 | (MXAN_4313 and MXAN_5140 and MXAN_2236 and MXAN_6266 and MXAN_5361 and MXAN_4364 and MXAN_5325 and MXAN_2470 and MXAN_2661) or MXAN_4450 or (MXAN_5759 and MXAN_6322) | -
Nicotinate D-ribonucleoside:orthophosphate ribosyltransferase | Nicotinate D-ribonucleoside + Phosphate <-> H+ + Niacin + Ribose 1-phosphate | cytosol | 2.4.2.1 | MXAN_2306 | -
Nicotinate D-ribonucleotide:diphosphate phosphoribosyltransferase [c] | Nicotinate ribonucleotide + PPi <-> Niacin + PRPP | cytosol | 2.4.2.11 | MXAN_7166 and MXAN_5575 | -
Nicotinate-nucleotide:pyrophosphate phosphoribosyltransferase (carboxylating) [c] | CO2 + Nicotinate ribonucleotide + PPi <-> H+ + PRPP + Quinolinate | cytosol | 2.4.2.19 | MXAN_4459 | -
glycerone phosphate:iminosuccinate alkyltransferase (cyclizing) [c] | 2 H2O + Phosphate + Quinolinate <-> Glycerone-phosphate + Iminoaspartate | cytosol | 2.5.1.72 | MXAN_2603 | -
L-aspartate:oxygen oxidoreductase [c] | L-Aspartate + O2 <-> H2O2 + H+ + Iminoaspartate | cytosol | 1.4.3.16 | MXAN_4629 | -
Nicotinamide-D-ribonucleotide amidohydrolase | H2O + Nicotinamide ribonucleotide <-> NH3 + Nicotinate ribonucleotide | cytosol | 3.5.1.42 | MXAN_7138 and MXAN_1438 | -
ATP:nicotinamide-nucleotide adenylyltransferase | ATP + H+ + Nicotinate ribonucleotide <-> Deamido-NAD + PPi | cytosol | 2.7.7.18, 2.7.7.1 | MXAN_4185 | -
Deamido-NAD+:L-glutamine amido-ligase (AMP-forming) | ATP + Deamido-NAD + L-Glutamine + H2O -> AMP + L-Glutamate + H+ + NAD + PPi | cytosol | 6.3.5.1 | MXAN_6851 | -
deamido-NAD+:ammonia ligase (AMP-forming) [c] | ATP + Deamido-NAD + NH3 -> AMP + H+ + NAD + PPi | cytosol | 6.3.1.5, 6.3.5.1 | MXAN_6851 | -
ATP:nicotinamide-nucleotide adenylyltransferase | ATP + H+ + Nicotinamide ribonucleotide -> NAD + PPi | cytosol | 2.7.7.18, 2.7.7.1 | MXAN_4185 | -
NADPH:NAD+ oxidoreductase (B-specific) | NAD + NADPH -> NADH + NADP | cytosol | 1.6.1.3, 1.6.1.1, 1.6.1.2 | MXAN_2411 | -
ATP:NAD+ 2'-phosphotransferase | ATP + NAD <-> ADP + H+ + NADP | cytosol | 2.7.1.23 | MXAN_5363 and MXAN_6541 | -